One subsystem of Path2Models BMID000000141176, a genome-scale metabolic model of Erythrobacter litoralis (strain HTCC2594): 17 reactions and 29 genes.
The model assigns no subsystems; reactions are grouped by the KEGG pathway of their KEGG reaction, so a group may be only a fragment of its pathway. Arrows are two-way because the pipeline did not curate directions.

- H(+) + 6-O-phosphono-D-glucono-1,5-lactone + NADPH <-> NADP(+) + beta-D-glucose 6-phosphate(2-) in the intracellular. D-glucose-6-phosphate:NADP+ 1-oxidoreductase (EC 1.1.1.49), encoded by ELI_00545 or MetaCyc_GHLE_117_MONOMER. KEGG R00835, R02736.
- CO(2) + 2-oxoglutarate + NADPH <-> NADP(+) + isocitrate(3-) in the intracellular. Isocitrate:NADP+ oxidoreductase (decarboxylating) (EC 1.1.1.42), encoded by ELI_07700. KEGG R00267.
- H(+) + glutathione disulfide(2-) + NADPH <-> NADP(+) + 2 glutathione in the intracellular. glutathione:NADP+ oxidoreductase (EC 1.6.4.2, 1.8.1.7), encoded by ELI_04880 or ELI_09980 or MetaCyc_GHLE_997_MONOMER. KEGG R00115.
- hydrogen peroxide + 2 glutathione <-> glutathione disulfide(2-) + 2 H2O in the intracellular. glutathione:hydrogen-peroxide oxidoreductase (EC 1.11.1.9), encoded by ELI_06990 or MetaCyc_GHLE_1428_MONOMER. KEGG R00274.
- lipid + glutathione disulfide(2-) + 2 H2O <-> alkyl hydroperoxide + 2 glutathione in the intracellular. glutathione:lipid-hydroperoxide oxidoreductase (EC 1.11.1.12), encoded by MetaCyc_GHLE_1428_MONOMER. KEGG R03167.
- H(+) + glutathione + ADP + phosphate <-> glycine + ATP + L-gamma-glutamyl-L-cysteinate(1-) in the intracellular. gamma-L-glutamyl-L-cysteine:glycine ligase (ADP-forming) (EC 6.3.2.3), encoded by ELI_05990 or MetaCyc_GHLE_1226_MONOMER. KEGG R00497.
- H(+) + L-gamma-glutamyl-L-cysteinate(1-) + ADP + phosphate <-> ATP + L-cysteine zwitterion + L-glutamate in the intracellular. L-glutamate:L-cysteine gamma-ligase (ADP-forming) (EC 6.3.2.2), encoded by ELI_02915 or MetaCyc_GHLE_596_MONOMER. KEGG R00894.
- H2O + L-cysteinylglycine <-> glycine + L-cysteine zwitterion in the intracellular. L-cysteinylglycine dipeptidase (EC 3.4.11.1, 3.4.11.2, 3.4.11.23, 3.4.13.-, 3.4.13.18, 3.4.13.3), encoded by ELI_13625 or ELI_01680 or ELI_08880 or MetaCyc_GHLE_2771_MONOMER. KEGG R00899.
- H2O + R-S-Cysteinylglycine <-> S-alkyl-L-cysteine + glycine in the intracellular. R04951 (EC 3.4.11.1, 3.4.11.2, 3.4.11.23, 3.4.13.-), encoded by ELI_13625 or ELI_01680 or ELI_08880. KEGG R04951.
- H2O + R-S-Glutathione <-> H(+) + R-S-Cysteinylglycine + L-glutamate in the intracellular. (5-Glutamyl)-peptide:amino-acid 5-glutamyltransferase (EC 2.3.2.2), encoded by ELI_12820. KEGG R03916.
- H2O + glutathione <-> L-cysteinylglycine + L-glutamate in the intracellular. glutathione gamma-glutamylaminopeptidase (EC 2.3.2.2, 3.4.11.4, 3.4.19.13), encoded by ELI_12820. KEGG R00494.
- H(+) + an L-amino acid + glutathione <-> 5-L-glutamyl amino acid + L-cysteinylglycine in the intracellular. glutathione:L-amino-acid 5-glutamyltransferase (EC 2.3.2.2), encoded by ELI_12820 or MetaCyc_GHLE_2609_MONOMER. KEGG R01262.
- H(+) + an L-amino acid + 5-oxo-L-prolinate <-> 5-L-glutamyl amino acid in the intracellular. (5-L-Glutamyl)-L-amino-acid 5-glutamyltransferase (cyclizing) (EC 2.3.2.4), no gene assigned. KEGG R03749.
- 2 H2O + ATP + 5-oxo-L-prolinate <-> H(+) + ADP + L-glutamate + phosphate in the intracellular. 5-oxo-L-proline amidohydrolase (ATP-hydrolysing) (EC 3.5.2.9), encoded by ELI_09260 or MetaCyc_GHLE_1885_MONOMER. KEGG R00251.
- hexyl group + R-S-Glutathione <-> glutathione + RX in the intracellular. RX:glutathione R-transferase (EC 2.5.1.18), encoded by ELI_00340 or ELI_02650 or ELI_08720 or ELI_10620 or ELI_11355 or ELI_13190. KEGG R03522.
- CO(2) + D-ribulose 5-phosphate(2-) + NADPH <-> 6-phosphonatooxy-D-gluconate + NADP(+) in the intracellular. 6-phospho-D-gluconate:NADP+ 2-oxidoreductase (decarboxylating) (EC 1.1.1.-, 1.1.1.44), no gene assigned. KEGG R01528.
- H(+) + L-ornithinium(1+) <-> putrescine + CO(2) in the intracellular. L-ornithine carboxy-lyase (putrescine-forming) (EC 4.1.1.17), encoded by ELI_04745 or MetaCyc_GHLE_970_MONOMER or MetaCyc_GHLE_1403_MONOMER. KEGG R00670.

Genes: ELI_00545, MetaCyc_GHLE_117_MONOMER, ELI_04745, MetaCyc_GHLE_970_MONOMER, MetaCyc_GHLE_1403_MONOMER, ELI_13625, ELI_01680, ELI_08880, ELI_12820, ELI_06990, MetaCyc_GHLE_1428_MONOMER, ELI_07700, ELI_05990, MetaCyc_GHLE_1226_MONOMER, ELI_02915, MetaCyc_GHLE_596_MONOMER, MetaCyc_GHLE_2771_MONOMER, ELI_09260, MetaCyc_GHLE_1885_MONOMER, MetaCyc_GHLE_2609_MONOMER, ELI_00340, ELI_02650, ELI_08720, ELI_10620, ELI_11355, ELI_13190, ELI_04880, ELI_09980, MetaCyc_GHLE_997_MONOMER

Subsystem: Glutathione metabolism